# Glutathione metabolism - Mannheimia haemolytica USDA-ARS-USMARC-185
KEGG pathway mht00480
Organism: Mannheimia haemolytica USDA-ARS-USMARC-185 (Prokaryotes > Bacteria > other Gammaproteobacteria > Mannheimia)
Genes are placed on KEGG's reference pathway by orthology. The organism may not use every step.
Only part of this genome's gene assignments is listed here.
Class: Metabolism > Metabolism of other amino acids

[Reactions]
L-Glutamate => gamma-L-Glutamyl-L-cysteine. ATP + L-Glutamate + L-Cysteine <=> ADP + Orthophosphate + gamma-L-Glutamyl-L-cysteine (R00894, EC 6.3.2.2). Catalysed by glutamate---cysteine ligase: D648_22050.
5-Oxoproline => L-Glutamate. ATP + 5-Oxoproline + 2 H2O <=> ADP + Orthophosphate + L-Glutamate (R00251, EC 3.5.2.9). Catalysed by 5-oxoprolinase (ATP-hydrolysing) subunit A: D648_5010; 5-oxoprolinase (ATP-hydrolysing) subunit B: D648_5030; 5-oxoprolinase (ATP-hydrolysing) subunit C: D648_5020.
NADPH + Glutathione disulfide => NADP+ + Glutathione. 2 Glutathione + NADP+ <=> Glutathione disulfide + NADPH + H+ (R00115, EC 1.8.1.7). Catalysed by glutathione reductase (NADPH): D648_18510.
Cys-Gly => Glycine + L-Cysteine. Cys-Gly + H2O <=> L-Cysteine + Glycine (R00899, EC 3.4.11.1, 3.4.11.2, 3.4.11.23, 3.4.13.-). Catalysed by leucyl aminopeptidase: D648_17780; aminopeptidase N: D648_5280; dipeptidase D: D648_6730; PepB aminopeptidase: D648_8360.
RX + Glutathione => R-S-Glutathione. RX + Glutathione <=> Halide + R-S-Glutathione (R03522, EC 2.5.1.18). Catalysed by glutathione S-transferase: D648_17950, D648_24640.
R-S-Cysteinylglycine => S-Substituted L-cysteine + Glycine. R-S-Cysteinylglycine + H2O <=> S-Substituted L-cysteine + Glycine (R04951, EC 3.4.11.1, 3.4.11.2, 3.4.11.23, 3.4.13.-). Catalysed by leucyl aminopeptidase: D648_17780; aminopeptidase N: D648_5280; dipeptidase D: D648_6730; PepB aminopeptidase: D648_8360.
Glutathione => Glutathione disulfide. 2 Glutathione + ROOH <=> Glutathione disulfide + H2O + ROH (R12578, EC 1.11.1.27). Catalysed by glutathione-dependent peroxiredoxin: D648_3780.
NADP+ => NADPH. Isocitrate + NADP+ <=> 2-Oxoglutarate + CO2 + NADPH + H+ (R00267, EC 1.1.1.42). Catalysed by isocitrate dehydrogenase: D648_13160.
NADP+ => NADPH. 6-Phospho-D-gluconate + NADP+ <=> D-Ribulose 5-phosphate + CO2 + NADPH + H+ (R01528, EC 1.1.1.44). Catalysed by 6-phosphogluconate dehydrogenase: D648_21420.
NADP+ => NADPH. beta-D-Glucose 6-phosphate + NADP+ <=> D-Glucono-1,5-lactone 6-phosphate + NADPH + H+ (R02736, EC 1.1.1.363, 1.1.1.49). Catalysed by glucose-6-phosphate 1-dehydrogenase: D648_21460.
